Organism: Saccharomyces cerevisiae S288C
Source: YMDB

Proteins:
Probable 1-acyl-sn-glycerol-3-phosphate acyltransferase (SLC1, YDL052C, P33333); Glycerol-3-phosphate O-acyltransferase 1 (GPT1, YBL011W, P32784); Glycerol-3-phosphate O-acyltransferase 2 (GPT2, YKR067W, P36148); Lysophospholipid acyltransferase (ALE1, YOR175C, Q08548); CDP-diacylglycerol--glycerol-3-phosphate 3-phosphatidyltransferase (PGS1, YCL004W, P25578); Phosphatidate cytidylyltransferase (CDS1, YBR029C, P38221); Cardiolipin synthase (CRD1, YDL142C, Q07560); Lipase 5 (TGL5, YOR081C, Q12043); Lipase 4 (TGL4, YKR089C, P36165); Phosphatidylglycerophosphatase GEP4, mitochondrial (GEP4, YHR100C, P38812); Taz1p (N1NWI7); Cld1p (N1P9W4); Mitochondrial distribution and morphology protein 35 (MDM35, YKL053C-A, O60200); Mitochondrial distribution and morphology protein 10 (MDM10, YAL010C, P18409); Maintenance of mitochondrial morphology protein 1 (MMM1, YLL006W, P41800); Mitochondrial distribution and morphology protein 34 (MDM34, YGL219C, P53083); Phosphatidate cytidylyltransferase, mitochondrial (TAM41, YGR046W, P53230); Protein UPS1, mitochondrial (UPS1, YLR193C, Q05776); Lysophosphatidic acid:oleoyl-CoA acyltransferase 1 (LOA1, YPR139C, Q06508); Mitochondrial distribution and morphology protein 12 (MDM12, YOL009C, Q92328)

Metabolites:
Coenzyme A; Glycerol 3-phosphate; Pyrophosphate; LPA(16:0/0:0); Cytidine triphosphate; Palmityl-CoA; Dihydroxyacetone phosphate; Cytidine monophosphate; NADPH; NADP; hexadec-2-enoyl-CoA; palmitoyl-CoA; hydron; water; phosphate; PA(16:0/16:1(9Z)); CL(12:0/15:0/15:1(9Z)/24:1(11Z)); 1-MLCL(0:0/12:0/15:0/15:1(9Z)); 2-MLCL(12:0/15:0/15:1(9Z)/0:0); CDP-DG(12:0/15:0); CDP-DG(15:1(9Z)/24:1(11Z)); PA(12:0/15:0); PGP(16:0/16:0); PG(16:0/16:0); Glycerone phosphate

Reactions of these enzymes among the pathway's metabolites:
1. PA(12:0/15:0) + Hydrogen Ion + Cytidine triphosphate => Pyrophosphate + CDP-DG(12:0/15:0); enzyme: Phosphatidate cytidylyltransferase (CDS1), Phosphatidate cytidylyltransferase, mitochondrial (TAM41)
2. CDP-DG(12:0/15:0) + Glycerol 3-phosphate => PGP(16:0/16:0) + Hydrogen Ion + Cytidine monophosphate; enzyme: CDP-diacylglycerol--glycerol-3-phosphate 3-phosphatidyltransferase (PGS1)
3. PGP(16:0/16:0) + water => phosphate + PG(16:0/16:0); enzyme: Phosphatidylglycerophosphatase GEP4, mitochondrial (GEP4)
4. PG(16:0/16:0) + CDP-DG(15:1(9Z)/24:1(11Z)) => Cytidine monophosphate + Hydrogen Ion + CL(12:0/15:0/15:1(9Z)/24:1(11Z)); enzyme: Cardiolipin synthase (CRD1)
5. CL(12:0/15:0/15:1(9Z)/24:1(11Z)) => 1-MLCL(0:0/12:0/15:0/15:1(9Z)); enzyme: Cld1p (N1P9W4)
6. 2-MLCL(12:0/15:0/15:1(9Z)/0:0) => CL(12:0/15:0/15:1(9Z)/24:1(11Z)); enzyme: Taz1p (N1NWI7)

Pathway: Cardiolipin Biosynthesis CL(12:0/15:0/15:1(9Z)/24:1(11Z)) (PW006851)